EMBL GEMs Clostridium beijerinckii NCIMB 14988: Valine, leucine, and isoleucine metabolism
Organism: Clostridium beijerinckii NCIMB 14988
15 reactions and 20 genes.
The model file names no subsystems; reactions are grouped by the subsystem or pathway that their identifiers have in BiGG, VMH, KEGG or MetaCyc, so a group may be only a fragment of its pathway.

1. Acetolactate synthase (ACLS), EC 2.2.1.6
   H+ + 2 Pyruvate -> (S)-2-Acetolactate + CO2  (cytosol)
   Genes: WP_041893518.1 or WP_041896704.1 or (WP_023975586.1 and WP_041896851.1) or (WP_041893512.1 and WP_041893518.1) or (WP_041893512.1 and WP_041896475.1) or (WP_041893512.1 and WP_041901213.1)

2. Ketol-acid reductoisomerase (2,3-dihydroxy-3-methylbutanoate) (KARA1), EC 1.1.1.86
   (R)-2,3-Dihydroxy-3-methylbutanoate + NADP+ <-> (S)-2-Acetolactate + H+ + NADPH  (cytosol)
   Genes: ilvC [WP_011967570_1]

3. Dihydroxy-acid dehydratase (2,3-dihydroxy-3-methylbutanoate) (DHAD1), EC 4.2.1.9
   (R)-2,3-Dihydroxy-3-methylbutanoate -> 3-Methyl-2-oxobutanoate + H2O  (cytosol)
   Genes: WP_023973090.1 or WP_041895656.1

4. 2-isopropylmalate synthase (IPPS), EC 2.3.3.13
   3-Methyl-2-oxobutanoate + Acetyl-CoA + H2O -> 3-Carboxy-3-hydroxy-4-methylpentanoate + CoA + H+  (cytosol)
   Genes: cimA [WP_011967565_1] or WP_041896332.1

5. 2-isopropylmalate hydratase (IPPMIb), EC 4.2.1.33
   2-Isopropylmaleate + H2O <-> 3-Carboxy-3-hydroxy-4-methylpentanoate  (cytosol)
   Genes: WP_017209668.1 and WP_041893516.1

6. Valine transaminase (VALTA), EC 2.6.1.6
   2-Oxoglutarate + L-Valine <-> 3-Methyl-2-oxobutanoate + L-Glutamate  (cytosol)
   Genes: WP_041894680.1 or WP_041901211.1

7. Isoleucine transaminase (ILETA), EC 2.6.1.42
   2-Oxoglutarate + L-Isoleucine <-> (S)-3-Methyl-2-oxopentanoate + L-Glutamate  (cytosol)
   Genes: WP_041894680.1 or WP_041901211.1

8. Leucine transaminase (LEUTA), EC 2.6.1.67
   2-Oxoglutarate + L-Leucine <-> 4-Methyl-2-oxopentanoate + L-Glutamate  (cytosol)
   Genes: WP_041894680.1 or WP_041901211.1

9. 3-isopropylmalate dehydrogenase (IPMD), EC 1.1.1.85
   3-Carboxy-2-hydroxy-4-methylpentanoate + NAD+ -> 3-Carboxy-4-methyl-2-oxopentanoate + H+ + NADH  (cytosol)
   Genes: leuB [WP_011967568_1]

10. 2-Oxo-4-methyl-3-carboxypentanoate decarboxylation (OMCDC), EC 1.1.1.85
   3-Carboxy-4-methyl-2-oxopentanoate + H+ -> 4-Methyl-2-oxopentanoate + CO2  (cytosol)
   Genes: none (spontaneous)

11. 3-isopropylmalate dehydratase (IPPMIa), EC 4.2.1.33
   3-Carboxy-2-hydroxy-4-methylpentanoate <-> 2-Isopropylmaleate + H2O  (cytosol)
   Genes: WP_017209668.1 and WP_041893516.1

12. L-threonine deaminase (THRD_L), EC 4.3.1.19
   L-Threonine -> 2-Oxobutanoate + Ammonium  (cytosol)
   Genes: WP_041895711.1 or WP_041896492.1 or WP_041897327.1

13. 2-aceto-2-hydroxybutanoate synthase (ACHBS), EC 2.2.1.6
   2-Oxobutanoate + H+ + Pyruvate -> (S)-2-Aceto-2-hydroxybutanoate + CO2  (cytosol)
   Genes: (WP_023975586.1 and WP_041896851.1) or (WP_041893512.1 and WP_041893518.1) or (WP_041893512.1 and WP_041896475.1) or (WP_041893512.1 and WP_041896704.1) or (WP_041893512.1 and WP_041901213.1)

14. Ketol-acid reductoisomerase (2-Acetolactate) (KARA2), EC 1.1.1.86
   (S)-2-Aceto-2-hydroxybutanoate + H+ + NADPH <-> (R)-2,3-Dihydroxy-3-methylpentanoate + NADP+  (cytosol)
   Genes: ilvC [WP_011967570_1]

15. Dihydroxy-acid dehydratase (2,3-dihydroxy-3-methylpentanoate) (DHAD2), EC 4.2.1.9
   (R)-2,3-Dihydroxy-3-methylpentanoate -> (S)-3-Methyl-2-oxopentanoate + H2O  (cytosol)
   Genes: WP_023973090.1 or WP_041895656.1